# Cardiolipin Biosynthesis CL(a-13:0/i-18:0/i-22:0/i-18:0) (SMP0047489, PW048395)

Organism: Homo sapiens
Category: Disease

## Description
Cardiolipin (CL) is an important component of the inner mitochondrial membrane where it constitutes about 20% of the total lipid composition. It is essential for the optimal function of numerous enzymes that are involved in mitochondrial energy metabolism. (Wikipedia) Cardiolipin biosynthesis occurs mainly in the mitochondria, but there also exists an alternative synthesis route for CDP-diacylglycerol that takes place in the endoplasmic reticulum. This second route may supplement this pathway. All membrane-localized enzymes are coloured dark green in the image. First, dihydroxyacetone phosphate (or glycerone phosphate) from glycolysis is used by the cytosolic enzyme glycerol-3-phosphate dehydrogenase [NAD(+)] to synthesize sn-glycerol 3-phosphate. Second, the mitochondrial outer membrane enzyme glycerol-3-phosphate acyltransferase esterifies an acyl-group to the sn-1 position of sn-glycerol 3-phosphate to form 1-acyl-sn-glycerol 3-phosphate (lysophosphatidic acid or LPA). Third, the enzyme 1-acyl-sn-glycerol-3-phosphate acyltransferase converts LPA into phosphatidic acid (PA or 1,2-diacyl-sn-glycerol 3-phosphate) by esterifying an acyl-group to the sn-2 position of the glycerol backbone. PA is then transferred to the inner mitochondrial membrane to continue cardiolipin synthesis. Fourth, magnesium-dependent phosphatidate cytidylyltransferase catalyzes the conversion of PA into CDP-diacylglycerol. Fifth, CDP-diacylglycerol--glycerol-3-phosphate 3-phosphatidyltransferase synthesizes phosphatidylglycerophosphate (PGP). Sixth, phosphatidylglycerophosphatase and protein-tyrosine phosphatase dephosphorylates PGP to form phosphatidylglycerol (PG). Last, cardiolipin synthase catalyzes the synthesis of cardiolipin by transferring a phosphatidyl group from a second CDP-diacylglycerol to PG. It requires a divalent metal cation cofactor. Newly synthesized cardiolipins undergo remodeling, a process carried out by the enzyme tafazzin. A mutated tafazzin gene disrupts this post-synthetic remodeling and causes Barth syndrome (BTHS), an X-linked human disease (PMID: 16973164). BTHS patients seem to lack acyl specificity and consequently, many potential cardiolipin species can exist (PMID: 16226238).

## Reactions and transport
1. NADH + Dihydroxyacetone phosphate + Hydrogen Ion => NAD + Glycerol 3-phosphate; enzyme: Glycerol-3-phosphate dehydrogenase [NAD(+)], cytoplasmic (GPD1)
2. Anteisotridecanoyl-CoA + Glycerol 3-phosphate => Coenzyme A + LPA(a-13:0/0:0); enzyme: Glycerol-3-phosphate acyltransferase 1, mitochondrial (GPAM)
3. Isooctadecanoyl-CoA + LPA(a-13:0/0:0) => Coenzyme A + PA(a-13:0/i-18:0); enzyme: 1-acyl-sn-glycerol-3-phosphate acyltransferase epsilon (AGPAT5)
4. Cytidine triphosphate + PA(a-13:0/i-18:0) => CDP-DG(a-13:0/i-18:0) + Pyrophosphate; enzyme: Phosphatidate cytidylyltransferase 2 (CDS2); EC 2.7.7.41
5. CDP-DG(a-13:0/i-18:0) + Glycerol 3-phosphate => Cytidine monophosphate + PGP(a-13:0/i-18:0); enzyme: CDP-diacylglycerol--glycerol-3-phosphate 3-phosphatidyltransferase, mitochondrial (PGS1); EC 2.7.8.5
6. Water + PGP(a-13:0/i-18:0) => PG(a-13:0/i-18:0) + Phosphate; enzyme: Phosphatidylglycerophosphatase and protein-tyrosine phosphatase 1 (PTPMT1)
7. PG(a-13:0/i-18:0) + CDP-DG(i-22:0/i-18:0) => Cytidine monophosphate + CL(a-13:0/i-18:0/i-22:0/i-18:0); enzyme: Cardiolipin synthase (CRLS1)

## Linked pathways
Glycolysis via Dihydroxyacetone phosphate

## Proteins
Phosphatidate cytidylyltransferase 2 (CDS2, O95674); Cardiolipin synthase (CRLS1, Q9UJA2); CDP-diacylglycerol--glycerol-3-phosphate 3-phosphatidyltransferase, mitochondrial (PGS1, Q32NB8); Glycerol-3-phosphate acyltransferase 1, mitochondrial (GPAM, Q9HCL2); Glycerol-3-phosphate dehydrogenase [NAD(+)], cytoplasmic (GPD1, P21695); Phosphatidylglycerophosphatase and protein-tyrosine phosphatase 1 (PTPMT1, Q8WUK0); 1-acyl-sn-glycerol-3-phosphate acyltransferase epsilon (AGPAT5, Q9NUQ2)

## Metabolites
Anteisotridecanoyl-CoA; CDP-DG(a-13:0/i-18:0); CDP-DG(i-22:0/i-18:0); CL(a-13:0/i-18:0/i-22:0/i-18:0); Coenzyme A; Cytidine monophosphate; Cytidine triphosphate; Dihydroxyacetone phosphate; Glycerol 3-phosphate; Hydrogen Ion; Isooctadecanoyl-CoA; LPA(a-13:0/0:0); NAD; NADH; PA(a-13:0/i-18:0); PG(a-13:0/i-18:0); PGP(a-13:0/i-18:0); Phosphate; Pyrophosphate; Water

## References
PMID 16678169, PMID 21173190, PMID 22409430, PMID 18238778, PMID 16460752, PMID 24549054, PMID 7772607, PMID 14702039, PMID 17974005